# Cardiolipin Biosynthesis CL(14:0/18:1(9Z)/20:3(11Z,14Z,17Z)/18:1(9Z)) (PW277153)

Organism: Mus musculus
Category: Metabolic
Propagated by homology from PW202652

## Summary
Cardiolipin (CL) is an important component of the inner mitochondrial membrane where it constitutes about 20% of the total lipid composition. It is essential for the optimal function of numerous enzymes that are involved in mitochondrial energy metabolism (Wikipedia). Cardiolipin biosynthesis occurs mainly in the mitochondria, but there also exists an alternative synthesis route for CDP-diacylglycerol that takes place in the endoplasmic reticulum. This second route may supplement this pathway. All membrane-localized enzymes are coloured dark green in the image. First, dihydroxyacetone phosphate (or glycerone phosphate) from glycolysis is used by the cytosolic enzyme glycerol-3-phosphate dehydrogenase [NAD(+)] to synthesize sn-glycerol 3-phosphate. Second, the mitochondrial outer membrane enzyme glycerol-3-phosphate acyltransferase esterifies an acyl-group to the sn-1 position of sn-glycerol 3-phosphate to form 1-acyl-sn-glycerol 3-phosphate (lysophosphatidic acid or LPA). Third, the enzyme 1-acyl-sn-glycerol-3-phosphate acyltransferase converts LPA into phosphatidic acid (PA or 1,2-diacyl-sn-glycerol 3-phosphate) by esterifying an acyl-group to the sn-2 position of the glycerol backbone. PA is then transferred to the inner mitochondrial membrane to continue cardiolipin synthesis. Fourth, magnesium-dependent phosphatidate cytidylyltransferase catalyzes the conversion of PA into CDP-diacylglycerol. Fifth, CDP-diacylglycerol--glycerol-3-phosphate 3-phosphatidyltransferase synthesizes phosphatidylglycerophosphate (PGP). Sixth, phosphatidylglycerophosphatase and protein-tyrosine phosphatase dephosphorylates PGP to form phosphatidylglycerol (PG). Last, cardiolipin synthase catalyzes the synthesis of cardiolipin by transferring a phosphatidyl group from a second CDP-diacylglycerol to PG. It requires a divalent metal cation cofactor.

## Proteins
Glycerol-3-phosphate dehydrogenase [NAD(+)], cytoplasmic (Gpd1, P13707); Glycerol-3-phosphate dehydrogenase [NAD(+)], cytoplasmic (Gpd1, Q5DTS5); 1-Acyl-sn-glycerol-3-phosphate acyltransferase epsilon (Agpat5, Q9D1E8); 1-acyl-sn-glycerol-3-phosphate acyltransferase epsilon (Agpat5, Q8CGN6); Phosphatidate cytidylyltransferase 2 (Cds2, Q99L43); Phosphatidate cytidylyltransferase 2 (Cds2, Q6NSU1); CDP-diacylglycerol--glycerol-3-phosphate 3-phosphatidyltransferase, mitochondrial (Pgs1, Q8BHF7); CDP-diacylglycerol--glycerol-3-phosphate 3-phosphatidyltransferase, mitochondrial (Pgs1, Q8R4R7); Phosphatidylglycerophosphatase and protein-tyrosine phosphatase 1 (Ptpmt1, Q66GT5); Phosphatidylglycerophosphatase and protein-tyrosine phosphatase 1 (Ptpmt1, Q9D622); Glycerol-3-phosphate acyltransferase; Cardiolipin synthase

## Genes in the diagram
Gpam, Crls1

## Metabolites
CDP-DG(14:0/18:1(9Z)); Coenzyme A; Cytidine monophosphate; Cytidine triphosphate; Dihydroxyacetone phosphate; Glycerol 3-phosphate; Hydrogen Ion; LysoPA(14:0/0:0); NAD; NADH; Oleoyl-CoA; PA(14:0/18:1(9Z)); PG(16:0/16:0); PGP(14:0/18:1(9Z)); Phosphate; Pyrophosphate; Tetradecanoyl-CoA ; Water

## Reactions among these elements
1. Dihydroxyacetone phosphate + NADH => Glycerol 3-phosphate + NAD; catalyst: Glycerol-3-phosphate dehydrogenase [NAD(+)], cytoplasmic (Gpd1)
2. CDP-DG(14:0/18:1(9Z)) + Glycerol 3-phosphate => PGP(14:0/18:1(9Z)) + Cytidine monophosphate; catalyst: CDP-diacylglycerol--glycerol-3-phosphate 3-phosphatidyltransferase, mitochondrial
3. Tetradecanoyl-CoA  + Glycerol 3-phosphate => Coenzyme A + LysoPA(14:0/0:0); catalyst: Glycerol-3-phosphate acyltransferase (Gpam), glycerol-3-phosphate acyltransferase
4. LysoPA(14:0/0:0) + Oleoyl-CoA => Coenzyme A + PA(14:0/18:1(9Z)); catalyst: 1-Acyl-sn-glycerol-3-phosphate acyltransferase epsilon